Gut microbiome atlas model msp_0596: genome-scale metabolic model of Clostridiales bacterium UBA4696 (metagenomic species pangenome msp_0596)
An automatically built model of a metagenomic species pangenome from the Human Gut Microbiome Atlas. It has no gene rules.

The model has 1789 reactions, 1694 metabolites and 0 genes. Metabolites by compartment: cytosol 1535, boundary 158, extracellularC 1.
The model file names no subsystems; reactions are grouped by the subsystem or pathway that their identifiers have in BiGG, VMH, KEGG or MetaCyc, so a group may be only a fragment of its pathway.

Subsystems (reactions, genes):
- Reactions with no subsystem: 493, 0
- Transport: 170, 0
- Exchange and demand reactions: 149, 0
- Purine metabolism: 78, 0
- Pyrimidine metabolism: 56, 0
- Fatty acid biosynthesis: 44, 0
- Porphyrin and chlorophyll metabolism: 41, 0
- Cysteine and methionine metabolism: 32, 0
- Glycolysis / Gluconeogenesis: 27, 0
- Arginine and proline metabolism: 26, 0
- Glycine, serine and threonine metabolism: 22, 0
- Pentose and glucuronate interconversions: 21, 0
- Amino sugar and nucleotide sugar metabolism: 20, 0
- Galactose metabolism: 20, 0
- Pentose phosphate pathway: 19, 0
- Alanine, aspartate and glutamate metabolism: 18, 0
- Aminoacyl-tRNA biosynthesis: 18, 0
- Nicotinate and nicotinamide metabolism: 17, 0
- Phenylalanine, tyrosine and tryptophan biosynthesis: 17, 0
- Terpenoid backbone biosynthesis: 17, 0
- Starch and sucrose metabolism: 16, 0
- Fructose and mannose metabolism: 16, 0
- One carbon pool by folate: 16, 0
- Valine, leucine and isoleucine degradation: 16, 0
- Pyruvate metabolism: 15, 0
- Lysine biosynthesis: 14, 0
- Glycerophospholipid metabolism: 13, 0
- Pantothenate and CoA biosynthesis: 12, 0
- Propanoate metabolism: 12, 0
- Glycerolipid metabolism: 12, 0
- Drug metabolism - other enzymes: 12, 0
- Glyoxylate and dicarboxylate metabolism: 11, 0
- Thiamine metabolism: 11, 0
- Histidine metabolism: 11, 0
- Ubiquinone and other terpenoid-quinone biosynthesis: 10, 0
- Benzoate degradation: 10, 0
- Peptidoglycan biosynthesis: 10, 0
- Riboflavin metabolism: 9, 0
- Citrate cycle (TCA cycle): 9, 0
- Fatty Acid Degradation: 9, 0
- Vitamin B6 metabolism: 8, 0
- Phenylalanine metabolism: 8, 0
- Tryptophan metabolism: 8, 0
- Butanoate metabolism: 8, 0
- Primary bile acid biosynthesis: 8, 0
- Folate biosynthesis: 7, 0
- Sphingolipid metabolism: 7, 0
- Ascorbate and aldarate metabolism: 7, 0
- Glutathione metabolism: 6, 0
- Streptomycin biosynthesis: 6, 0
- Methane metabolism: 6, 0
- Selenocompound metabolism: 6, 0
- Chloroalkane and chloroalkene degradation: 6, 0
- Nitrogen metabolism: 5, 0
- beta-Alanine metabolism: 5, 0
- Valine, leucine and isoleucine biosynthesis: 5, 0
- Lipopolysaccharide biosynthesis: 5, 0
- Steroid hormone biosynthesis: 5, 0
- Sulfur metabolism: 4, 0
- Tyrosine metabolism: 4, 0
- Inositol phosphate metabolism: 4, 0
- Aminobenzoate degradation: 4, 0
- Cyanoamino acid metabolism: 4, 0
- Taurine and hypotaurine metabolism: 3, 0
- D-Glutamine and D-glutamate metabolism: 3, 0
- D-Alanine metabolism: 3, 0
- Synthesis and degradation of ketone bodies: 3, 0
- Lysine degradation: 3, 0
- Carbon fixation in photosynthetic organisms: 3, 0
- Biotin metabolism: 3, 0
- Carotenoid biosynthesis: 3, 0
- Lipoic acid metabolism: 3, 0
- C5-Branched dibasic acid metabolism: 2, 0
- L-idonate degradation: 2, 0
- Penicillin and cephalosporin biosynthesis: 2, 0
- Polycyclic aromatic hydrocarbon degradation: 2, 0
- Caprolactam degradation: 2, 0
- Phenylpropanoid biosynthesis: 2, 0
- Styrene degradation: 2, 0
- Atrazine degradation: 2, 0
- arsenate detoxification III (mycothiol): 2, 0
- Limonene and pinene degradation: 2, 0
- Naphthalene degradation: 2, 0
- adenosylcobalamin biosynthesis II (aerobic): 2, 0
- Ether lipid metabolism: 2, 0
- (aminomethyl)phosphonate degradation: 1, 0
- nylon-6 oligomer degradation: 1, 0
- pyruvate fermentation to acetate and lactate I: 1, 0
- superoxide radicals degradation: 1, 0
- Carbon fixation pathways in prokaryotes: 1, 0
- S-methyl-5-thio-alpha-D-ribose 1-phosphate degradation II: 1, 0
- pentose phosphate pathway (oxidative branch) I: 1, 0
- sorbitol biosynthesis II: 1, 0
- beta-alanine biosynthesis II: 1, 0
- glycerol degradation V: 1, 0
- choline-O-sulfate degradation: 1, 0
- Toluene degradation: 1, 0
- superpathway of (Kdo)2-lipid A biosynthesis: 1, 0
- succinoglycan biosynthesis: 1, 0
- D-arabinose degradation II: 1, 0
- 4-hydroxyphenylacetate degradation: 1, 0
- sedoheptulose bisphosphate bypass: 1, 0
- L-lysine biosynthesis I: 1, 0
- superpathway of seleno-compound metabolism: 1, 0
- arachidonate metabolites biosynthesis: 1, 0
- D-Arginine and D-ornithine metabolism: 1, 0
- lactose degradation II: 1, 0
- Chlorocyclohexane and chlorobenzene degradation: 1, 0
- poly(ribitol phosphate) wall teichoic acid biosynthesis I (B. subtilis): 1, 0
- acetyl-CoA fermentation to butanoate II: 1, 0
- Biosynthesis of ansamycins: 1, 0
- Metabolism of xenobiotics by cytochrome P450: 1, 0
- glycine betaine biosynthesis IV (from glycine): 1, 0
- long-chain fatty acid activation: 1, 0
- Fatty acid elongation: 1, 0
- Glycosphingolipid biosynthesis - ganglio series: 1, 0
- UREA CYCLE: 1, 0
- vancomycin resistance I: 1, 0
- Biosynthesis of unsaturated fatty acids: 1, 0
- enterobacterial common antigen biosynthesis: 1, 0
- superpathway of cytosolic glycolysis (plants), pyruvate dehydrogenase and TCA cycle: 1, 0
- superpathway of fatty acid biosynthesis II (plant): 1, 0
- palmitate biosynthesis I (animals and fungi): 1, 0
- spermine and spermidine degradation I: 1, 0
- Xylene degradation: 1, 0
- superpathway of phospholipid biosynthesis I (bacteria): 1, 0
- Flavone and flavonol biosynthesis: 1, 0
- Arachidonic acid metabolism: 1, 0
- 1,5-anhydrofructose degradation: 1, 0
- Retinol metabolism: 1, 0
- Phosphonate and phosphinate metabolism: 1, 0
- sulfide oxidation III (persulfide dioxygenase): 1, 0
- ketogluconate metabolism: 1, 0
- Polyketide sugar unit biosynthesis: 1, 0
- ATP biosynthesis: 1, 0
- L-leucine degradation I: 1, 0

Biomass reaction Biomass_Bacteria: 54.613 H2O + 59.98 ATP + 0.001787 NAD + 4.5e-05 NADH + 0.000335 NADPH + 0.000112 NADP + 0.000168 CoA + 0.01128 NH3 + 0.000223 FAD + 0.000223 Pyridoxal phosphate + 0.000223 S-Adenosyl-L-methionine + 0.000279 Acetyl-CoA + 0.2557 L-Glutamate + 0.000223 Heme + 0.003008 Mn2+ + 0.5953 Glycine + 0.003008 Zn2+ + 0.4991 L-Alanine + 0.2091 GTP + 0.3334 L-Lysine + 0.2342 L-Aspartate + 0.000223 GSH + 0.00376 Sulfate + 0.2874 L-Arginine + 0.1298 CTP + 0.2557 L-Glutamine + 0.2097 L-Serine + 0.000223 TPP + 0.003008 Cu2+ + 0.1493 L-Methionine + 0.1401 UTP + 0.004512 Ca2+ + 0.05523 L-Tryptophan + 0.18 L-Phenylalanine + 0.134 L-Tyrosine + 3.1e-05 Malonyl-CoA + 9.8e-05 Succinyl-CoA + 0.08899 L-Cysteine + 0.000223 Tetrahydrofolate + 0.004512 Cl- + 0.4378 L-Leucine + 0.02481 dATP + 0.03327 Putrescine + 0.0921 L-Histidine + 0.000223 5-10-Methylenetetrahydrofolate + 0.2148 L-Proline + 0.2342 L-Asparagine + 0.003008 Co2+ + 0.4119 L-Valine + 0.2465 L-Threonine + 0.000223 10-Formyltetrahydrofolate + 0.000223 Chorismate + 0.000223 Riboflavin + 0.02561 dGTP + 0.007519 Mg + 0.006744 Spermidine + 0.2823 L-Isoleucine + 0.000223 5-Methyltetrahydrofolate + 0.02561 dCTP + 0.02481 TTP + 0.000223 Siroheme + 5.5e-05 Bactoprenyl diphosphate + 0.006767 Fe2+ + 0.006767 fe3 + 0.001345 two linked disacharide tripeptide murein units (uncrosslinked, middle of chain) + 0.000605 two disacharide linked murein units, tripeptide crosslinked tetrapeptide (A2pm->D-ala) (middle of chain) + 0.005381 two linked disacharide tetrapeptide murein units (uncrosslinked, middle of chain) + 0.005448 two disacharide linked murein units, tetrapeptide corsslinked tetrapeptide (A2pm->D-ala) (middle of chain) + 0.000673 three disacharide linked murein units (tetrapeptide crosslinked tetrapeptide (A2pm->D-ala) & tetrapeptide corsslinked tetrapeptide (A2pm->D-ala)) (middle of chain) => 59.81 ADP + 58.8062 Phosphate + 0.7498 PPi + 59.81 H+ + Biomass